One subsystem of output_orthofinder_from_HS (PaulineGHG/aucomana), a genome-scale metabolic model of an organism or community that the file does not name: 4 reactions and 4 genes.

1. glucokinase
   D-glucopyranose + ATP => D-glucopyranose 6-phosphate + ADP + H+  (cytosol)
   Genes: ECIAI1_2454

2. glucose-6-phosphate isomerase
   D-glucopyranose 6-phosphate <=> β-D-fructofuranose 6-phosphate  (cytosol)
   Genes: ECIAI1_4250

3. glutamine-fructose-6-phosphate transaminase (isomerizing)
   β-D-fructofuranose 6-phosphate + L-glutamine <=> D-glucosamine 6-phosphate + L-glutamate  (cytosol)
   Genes: ECIAI1_3913

4. UDP-N-acetylglucosamine diphosphorylase/glucosamine-1-phosphate N-acetyltransferase
   UTP + H+ + N-acetyl-α-D-glucosamine 1-phosphate => UDP-N-acetyl-α-D-glucosamine + diphosphate  (cytosol)
   Genes: ECIAI1_3914

Subsystem: UDP-N-acetyl-D-glucosamine biosynthesis II